AGORA2 Bacteroides stercoris CC31F: CoA synthesis
Organism: Bacteroides stercoris CC31F
12 reactions and 13 genes.

- apoprotein + CoA => acyl carrier protein + H+ + adenosine 3,5-bismonophosphate(4-) in the cytosol. acyl-carrier protein synthase (EC 2.7.8.7), encoded by WP_005653781.1 or HMPREF1181_RS16520.
- ATP + pantetheine <=> ADP + H+ + Pantetheine 4-phosphate in the cytosol. ATP:Pantothenate 4-Phosphotransferase (EC 2.7.1.33), encoded by 1073351.3.1184_9.peg or 1073351.3.1200_8.peg.
- ATP + H+ + Pantetheine 4-phosphate => Dephospho-CoA + Diphosphate in the cytosol. Phosphopantetheine Adenylyltransferase (Ec 2.7.7.3), encoded by 1073351.3.293_15.peg or 1073351.3.3065_16.peg.
- ATP + Dephospho-CoA => ADP + CoA + H+ in the cytosol. Dephospho Coenzyme A Kinase (EC 2.7.1.24), encoded by 1073351.3.2488_12.peg.
- 2-Dehydropantoate <=> 3-methyl-2-oxobutanoate + formaldehyde in the cytosol. 2 dehydropantoate formaldehyde lyase 3 methyl 2 oxobutanoate forming, encoded by HMPREF1181_RS00165.
- 3-methyl-2-oxobutanoate + H2O + 5,10-Methylenetetrahydrofolate => 2-Dehydropantoate + 5,6,7,8-Tetrahydrofolate in the cytosol. 3-methyl-2-oxobutanoate hydroxymethyltransferase (EC 2.1.2.11), encoded by 1073351.3.3412.peg.
- 2-Dehydropantoate + H+ + NADPH => NADP+ + (R)-Pantoate in the cytosol. 2-dehydropantoate 2-reductase (EC 1.1.1.169), encoded by 1073351.3.404.peg.
- beta-alanine + ATP + (R)-Pantoate => AMP + H+ + (R)-Pantothenate + Diphosphate in the cytosol. pantothenate synthase (EC 6.3.2.1), encoded by 1073351.3.1247.peg.
- ATP + (R)-Pantothenate => D-4-Phosphopantothenate + ADP + H+ in the cytosol. Pantothenate Kinase (EC 2.7.1.33), encoded by 1073351.3.1184_9.peg or 1073351.3.1200_8.peg.
- D-4-Phosphopantothenate + ATP + L-cysteine => N-((R)-4-Phosphopantothenoyl)-L-cysteine + AMP + H+ + Diphosphate in the cytosol. Phosphopantothenate-Cysteine Ligase (EC 6.3.2.-, 6.3.2.5), encoded by HMPREF1181_RS10905.
- N-((R)-4-Phosphopantothenoyl)-L-cysteine + H+ => CO2 + Pantetheine 4-phosphate in the cytosol. Phosphopantothenoylcysteine Decarboxylase (EC 4.1.1.36), encoded by 1073351.3.2256.peg.
- D-4-Phosphopantothenate + CTP + L-cysteine => N-((R)-4-Phosphopantothenoyl)-L-cysteine + CMP + H+ + Diphosphate in the cytosol. (R)-4-Phosphopantothenate:L-Cysteine Ligase Ec:6.3.2.5, encoded by 1073351.3.2256.peg.

Genes: HMPREF1181_RS00165, WP_005653781.1, HMPREF1181_RS16520, 1073351.3.2488_12.peg, 1073351.3.404.peg, 1073351.3.3412.peg, 1073351.3.1247.peg, 1073351.3.1184_9.peg, 1073351.3.1200_8.peg, 1073351.3.2256.peg, HMPREF1181_RS10905, 1073351.3.293_15.peg, 1073351.3.3065_16.peg